One subsystem of blankName (saracardoso/Metabolic_Models), a genome-scale metabolic model of Homo sapiens: 11 reactions and 8 genes.

- NAD+ + pregnenolone → H+ + NADH + pregn-5-ene-3,20-dione in the cytosol. MAR01979 (EC 1.1.1.145), encoded by HSD3B1 or HSD3B2. PMID 2243100, 2770297, 1944309, 12832414. Closed in the default model.
- pregn-5-ene-3,20-dione → progesterone in the cytosol. MAR01980 (EC 5.3.3.1), encoded by HSD3B1 or HSD3B2. PMID 2243100, 2770297, 1944309, 12832414. Closed in the default model.
- H+ + NADPH + O2 + progesterone → 17alpha-hydroxyprogesterone + H2O + NADP+ in the cytosol. MAR01981 (EC 1.14.99.9), encoded by CYP17A1. PMID 10406467. Closed in the default model.
- 17alpha-hydroxyprogesterone + NADPH + O2 → 4-androstene-3,17-dione + acetate + H2O + NADP+ in the cytosol. MAR01985 (EC 1.14.99.-), encoded by CYP17A1 or BCO2. PMID 7578007, 10049998, 10049998, 7578007. Closed in the default model.
- 17alpha-hydroxyprogesterone + H+ + NADPH + O2 → 11-deoxycortisol + H2O + NADP+ in the cytosol. MAR01988 (EC 1.14.99.10), encoded by CYP21A2. PMID 3487786, 3038528. Closed in the default model.
- 17alpha-hydroxyprogesterone + NADPH + O2 ⇌ 4-androstene-3,17-dione + acetate + H2O + NADP+ in the endoplasmic reticulum. MAR01987 (EC 1.14.99.-), encoded by CYP17A1 or BCO2. PMID 7578007, 10049998, 10049998, 7578007.
- 11-deoxycortisol + H+ + NADPH + O2 → cortisol + H2O + NADP+ in the mitochondria. MAR01995 (EC 1.14.15.4), encoded by CYP11B1 or CYP11B2. PMID 2592361, 1741400, 9536209. Closed in the default model.
- cortisol + H+ + 2 NADPH + O2 → 11beta-hydroxyandrost-4-ene-3,17-dione + acetate + 2 H2O + 2 NADP+ in the mitochondria. MAR02000 (EC 1.14.15.4, 1.14.99.-), encoded by CYP17A1 or CYP11B1 or CYP11B2 or BCO2. PMID 10049998.
- cortisol + NADP+ → cortisone + H+ + NADPH in the cytosol. MAR01996 (EC 1.1.1.146), encoded by HSD11B1. PMID 1885595.
- cortisol + H+ + 2 NADPH + O2 → 11beta-hydroxyandrost-4-ene-3,17-dione + acetate + 2 H2O + 2 NADP+ in the cytosol. MAR01999 (EC 1.14.15.4, 1.14.99.9), encoded by CYP17A1 or CYP11B1 or CYP11B2 or BCO2. PMID 10049998.
- cortisol + H+ + 2 NADPH + O2 → 11beta-hydroxyandrost-4-ene-3,17-dione + acetate + 2 H2O + 2 NADP+ in the endoplasmic reticulum. MAR02001 (EC 1.14.15.4, 1.14.99.-), encoded by CYP17A1 or CYP11B1 or CYP11B2 or BCO2. PMID 10049998. Closed in the default model.

Subsystem: Glucocorticoid biosynthesis